Roseibacterium-elongatum (paromita98/RECONSTRUCTION-OF-GENOME-SCALE-METABOLIC-MODEL): L-isoleucine biosynthesis II
Organism: Roseicyclus elongatus
16 reactions and 7 genes.

- 2-Oxoglutarate + L-Leucine <-> L-Glutamate + 4MOP in the cytosol. L-Leucine:2-oxoglutarate aminotransferase (EC 2.6.1.42), encoded by NZ_CP004372_1_1203467_1204297.
- 2-Oxoglutarate + L-Valine <-> L-Glutamate + 3-Methyl-2-oxobutanoate in the cytosol. L-Valine:2-oxoglutarate aminotransferase (EC 2.6.1.42), encoded by NZ_CP004372_1_1203467_1204297.
- 2-Oxoglutarate + L-Isoleucine <-> L-Glutamate + 3MOP in the cytosol. L-Isoleucine:2-oxoglutarate aminotransferase (EC 2.6.1.42), encoded by NZ_CP004372_1_1203467_1204297.
- 2,3-Dihydroxy-isovalerate -> H2O + 3-Methyl-2-oxobutanoate in the cytosol. 2,3-Dihydroxy-3-methylbutanoate hydro-lyase (EC 4.2.1.9), encoded by NZ_CP004372_1_1130119_1131393 or NZ_CP004372_1_2935892_2934099.
- D-Citramalate <-> H2O + Citraconate in the cytosol. (R)-2-Methylmalate hydro-lyase (EC 4.2.1.35), encoded by NZ_CP004372_1_1228113_1227511 and NZ_CP004372_1_1233693_1232293.
- (2R)-2,3-dihydroxy-3-methylbutanoate -> H2O + 3-Methyl-2-oxobutanoate in the cytosol. (R)-2,3-Dihydroxy-3-methylbutanoate hydro-lyase (EC 4.2.1.9), encoded by NZ_CP004372_1_1130119_1131393 or NZ_CP004372_1_2935892_2934099.
- H+ + 2 Pyruvate -> CO2 + ALCTT in the cytosol. pyruvate:pyruvate acetaldehydetransferase (decarboxylating) (EC 2.2.1.6, 4.1.3.18), encoded by NZ_CP004372_1_2994603_2996321.
- ALCTT + TPP <-> Pyruvate + 2-Hydroxyethyl-ThPP in the cytosol. 2-Acetolactate pyruvate-lyase (carboxylating) (EC 2.2.1.6, 4.1.3.18), encoded by NZ_CP004372_1_2994603_2996321.
- H+ + Pyruvate + TPP -> CO2 + 2-Hydroxyethyl-ThPP in the cytosol. pyruvate:thiamin diphosphate acetaldehydetransferase (decarboxylating) (EC 2.2.1.6, 4.1.3.18), encoded by NZ_CP004372_1_2994603_2996321.
- 2-Hydroxyethyl-ThPP + 2-Oxobutyrate <-> TPP + 2-Aceto-2-hydroxybutanoate in the cytosol. (S)-2-Aceto-2-hydroxybutanoate pyruvate-lyase (carboxylating) (EC 2.2.1.6, 4.1.3.18), encoded by NZ_CP004372_1_2994603_2996321.
- TPP + (2S)-2-hydroxy-2-methyl-3-oxobutanoate <-> Pyruvate + 2-Hydroxyethyl-ThPP in the cytosol. (S)-2-Acetolactate pyruvate-lyase (carboxylating) (EC 2.2.1.6, 4.1.3.18), encoded by NZ_CP004372_1_2994603_2996321.
- H+ + Pyruvate + 2-Oxobutyrate -> CO2 + 2-Aceto-2-hydroxybutanoate in the cytosol. pyruvate:2-oxobutanoate acetaldehydetransferase (decarboxylating) (EC 2.2.1.6, 4.1.3.18), encoded by NZ_CP004372_1_2994603_2996321.
- H+ + NADPH + 2-Aceto-2-hydroxybutanoate <-> NADP + 2,3-Dihydroxy-3-methylvalerate in the cytosol. ketol-acid reductoisomerase (2-Acetolactate) (EC 1.1.1.86, 1.1.1.89), encoded by NZ_CP004372_1_1992437_1991418.
- 2,3-Dihydroxy-3-methylvalerate -> H2O + 3MOP in the cytosol. (R)-2,3-Dihydroxy-3-methylpentanoate hydro-lyase (EC 4.2.1.9), encoded by NZ_CP004372_1_1130119_1131393 or NZ_CP004372_1_2935892_2934099.
- 2,3-Dihydroxy-3-methylvalerate -> H2O + (R)-2-Oxo-3-methylpentanoate in the cytosol. dihydroxy-acid dehydratase (2,3-dihydroxy-3-methylpentanoate) (EC 4.2.1.9), encoded by NZ_CP004372_1_1130119_1131393 or NZ_CP004372_1_2935892_2934099.
- H+ + 2 Pyruvate -> CO2 + (2S)-2-hydroxy-2-methyl-3-oxobutanoate in the cytosol. pyruvate:pyruvate acetaldehydetransferase (decarboxylating) (EC 2.2.1.6, 4.1.3.18), encoded by NZ_CP004372_1_2994603_2996321.

Genes: NZ_CP004372_1_2994603_2996321, NZ_CP004372_1_1203467_1204297, NZ_CP004372_1_1130119_1131393, NZ_CP004372_1_2935892_2934099, NZ_CP004372_1_1228113_1227511, NZ_CP004372_1_1233693_1232293, NZ_CP004372_1_1992437_1991418